Reactions with no subsystem in Carboxydothermus hydrogenoformans (part 3 of 3)
Subsystem of Carboxydothermus hydrogenoformans Z-2901 SEED model (ModelSEED/ProjectNotebooks), a genome-scale metabolic model of Carboxydothermus hydrogenoformans. It holds 514 reactions and 327 genes.

reaction | equation | compartment | EC | gene rule | PMID
ATP:nucleoside-diphosphate phosphatransferase | ATP + dGDP <-> ADP + dGTP | cytosol | 2.7.4.6 | peg.1074 | -
8-methyl-nonanoyl-ACP:malonyl-[acyl-carrier-protein] C-acyltransferase (decarboxylating) | H+ + Malonyl-acyl-carrierprotein- + 8-methyl-nonanoyl-ACP -> CO2 + ACP + 10-methyl-3-oxo-undecanoyl-ACP | cytosol | 2.3.1.0 | peg.1461 and peg.1475 | -
10-methyl-3-oxo-undecanoyl-ACP:NADP+ oxidoreductase | NADPH + H+ + 10-methyl-3-oxo-undecanoyl-ACP <-> NADP + 10-methyl-3-hydroxy-undecanoyl-ACP | cytosol | 1.1.1.0 | peg.1473 | -
10-methyl-3-hydroxy-undecanoyl-ACP hydro-lyase | 10-methyl-3-hydroxy-undecanoyl-ACP <-> H2O + 10-methyl-trans-undec-2-enoyl-ACP | cytosol | 4.2.1.0 | peg.1990 | -
Vitamin ABC transport | H2O [cytosol] + ATP [cytosol] + Vitamin B12 [extracellular] -> ADP [cytosol] + Phosphate [cytosol] + H+ [cytosol] + Vitamin B12 [cytosol] | several | - | peg.671 and peg.672 and peg.673 | -
(S)-Hydroxydecanoyl-CoA hydro-lyase | (S)-Hydroxydecanoyl-CoA <-> H2O + (2E)-Decenoyl-CoA | cytosol | 4.2.1.17 | (peg.2116) or (peg.2119) or (peg.2331) | -
acyl-CoA dehydrogenase (decanoyl-CoA) | NADH + H+ + (2E)-Decenoyl-CoA -> NAD + Decanoyl-CoA | cytosol | 1.3.99.3 | (peg.1754) or (peg.2112) or (peg.2117) or (peg.2124) | -
O-Phospho-4-hydroxy-L-threonine phospho-lyase (adding water) | H2O + 4-(Phosphonooxy)-threonine -> Phosphate + H+ + 4-Hydroxy-L-threonine | cytosol | 4.2.3.1 | peg.2530 | -
Glycolate transport via proton symport | H+ [extracellular] + Glycolate [extracellular] <-> H+ [cytosol] + Glycolate [cytosol] | several | - | peg.825 | -
(S)-2-Hydroxy-acid:oxygen 2-oxidoreductase | O2 + Glycolate -> H2O2 + Glyoxalate | cytosol | 1.1.3.15 | peg.1340 | -
glycolaldehyde:NAD+ oxidoreductase | H2O + NAD + Glycolaldehyde <-> NADH + 2 H+ + Glycolate | cytosol | 1.2.1.21 | GAP FILLING | -
Cob(1)alamin transport via ABC system | H2O [cytosol] + ATP [cytosol] + Cbl [extracellular] -> ADP [cytosol] + Phosphate [cytosol] + H+ [cytosol] + Cbl [cytosol] | several | 3.6.3.33 | peg.671 and peg.672 and peg.673 | -
Thiamine transport in via proton symport | H+ [extracellular] + Thiamin [extracellular] -> H+ [cytosol] + Thiamin [cytosol] | several | - | peg.1380 | -
cytochrome oxidase bo3 (ubiquinol-8: 2.5 protons) | 0.5 O2 [cytosol] + 2.5 H+ [cytosol] + Ubiquinol-8 [cytosol] -> H2O [cytosol] + 2.5 H+ [extracellular] + Ubiquinone-8 [cytosol] | several | - | (peg.1509 and peg.1510 and peg.1511 and peg.1512) or (peg.578) | -
Orthophosphate-ABC transport | H2O [cytosol] + ATP [cytosol] + Phosphate [extracellular] <-> ADP [cytosol] + 2 Phosphate [cytosol] + H+ [cytosol] | several | 3.6.3.27, 3.A.1.7.-, 7.3.2.1 | peg.1961 and peg.933 and peg.934 | -
3-Oxooctodecanoyl-ACP:malonyl-[acyl-carrier-protein] C-acyltransferase (decarboxylating) | H+ + hexadecanoyl-acp + Malonyl-acyl-carrierprotein- -> CO2 + ACP + 3-Oxooctodecanoyl-ACP | cytosol | 2.3.1.0 | peg.1461 and peg.1475 | -
3-Hydroxyoctodecanoyl-ACP:NADP+ oxidoreductase | NADPH + H+ + 3-Oxooctodecanoyl-ACP <-> NADP + 3-Hydroxyoctodecanoyl-ACP | cytosol | 1.1.1.0 | peg.1473 | -
trans-Octodec-2-enoyl-ACP hydro-lyase | 3-Hydroxyoctodecanoyl-ACP <-> H2O + trans-Octodec-2-enoyl-ACP | cytosol | 4.2.1.0 | peg.1990 | -
Octodecanoyl-ACP:NADP+ oxidoreductase (A-specific) | NADPH + H+ + trans-Octodec-2-enoyl-ACP -> NADP + Octodecanoyl-ACP | cytosol | 1.3.1.0 | GAP FILLING | -
Proton sodium antiport | H+ [cytosol] + Na+ [extracellular] <-> H+ [extracellular] + Na+ [cytosol] | several | - | peg.1827 | -
(S)-3-Hydroxytetradecanoyl-CoA hydro-lyase | (S)-3-Hydroxytetradecanoyl-CoA <-> H2O + (2E)-Tetradecenoyl-CoA | cytosol | 4.2.1.17 | (peg.2116) or (peg.2119) or (peg.2331) | -
acyl-CoA dehydrogenase (tetradecanoyl-CoA) | NADH + H+ + (2E)-Tetradecenoyl-CoA -> NAD + Myristoyl-CoA | cytosol | 1.3.99.3 | (peg.1754) or (peg.2112) or (peg.2117) or (peg.2124) | -
Dipeptide transport via ABC system (gly-met) | H2O [cytosol] + ATP [cytosol] + Gly-Met [extracellular] -> ADP [cytosol] + Phosphate [cytosol] + H+ [cytosol] + Gly-Met [cytosol] | several | 3.6.3.23, 3.A.1.5.- | (peg.1173 and peg.1174 and peg.1175 and peg.1176 and peg.1177) or (peg.2518 and peg.2519 and peg.2520 and peg.2521) | -
arsenite transporter via uniport | Arsenite [cytosol] <-> Arsenite [extracellular] | several | - | (peg.1363) or (peg.1703 and peg.1704) | -
4-methyl-pentanoyl-ACP:malonyl-[acyl-carrier-protein] C-acyltransferase (decarboxylating) | H+ + Malonyl-acyl-carrierprotein- + 4-methyl-pentanoyl-ACP -> CO2 + ACP + 6-methyl-3-oxo-heptanoyl-ACP | cytosol | 2.3.1.0 | peg.1461 and peg.1475 | -
6-methyl-3-oxo-heptanoyl-ACP:NADP+ oxidoreductase | NADPH + H+ + 6-methyl-3-oxo-heptanoyl-ACP <-> NADP + 6-methyl-3-hydroxy-heptanoyl-ACP | cytosol | 1.1.1.0 | peg.1473 | -
6-methyl-3-hydroxy-heptanoyl-ACP hydro-lyase | 6-methyl-3-hydroxy-heptanoyl-ACP <-> H2O + 6-methyl-trans-hept-2-enoyl-ACP | cytosol | 4.2.1.0 | peg.1990 | -
Gly-Try ABC transporters | H2O [cytosol] + ATP [cytosol] + Gly-Tyr [extracellular] -> ADP [cytosol] + Phosphate [cytosol] + Gly-Tyr [cytosol] | several | 3.A.1.5.- | (peg.1173 and peg.1174 and peg.1175 and peg.1176 and peg.1177) or (peg.2518 and peg.2519 and peg.2520 and peg.2521) | -
mRNA synthesis | 0.7706 ATP + 0.9496 GTP + 0.5853 CTP + 0.6331 UTP <-> 2.9386 PPi + mRNA | cytosol | - | (peg.100 and peg.1128 and peg.1169 and peg.1415 and peg.1460 and peg.2213 and peg.2395 and peg.2460 and peg.2461 and peg.880 and peg.903) or (peg.100 and peg.1169 and peg.1415 and peg.1460 and peg.2168 and peg.2213 and peg.2395 and peg.2460 and peg.2461 and peg.903) | -
UDP-N-acetyl-D-glucosamine 4-epimerase | UDP-N-acetylglucosamine <-> UDP-N-acetyl-D-galactosamine | cytosol | 5.1.3.7 | (peg.78) or (peg.799) | -
(S)-Hydroxyhexanoyl-CoA:NAD+ oxidoreductase | NAD + (S)-Hydroxyhexanoyl-CoA <-> NADH + H+ + 3-Oxohexanoyl-CoA | cytosol | 1.1.1.35 | peg.2120 | -
NADH dehydrogenase (ubiquinone-8 & 3.5 protons) | NADH [cytosol] + 4.5 H+ [cytosol] + Ubiquinone-8 [cytosol] <-> NAD [cytosol] + 3.5 H+ [extracellular] + Ubiquinol-8 [cytosol] | several | 1.6.5.3 | peg.1123 and peg.1199 and peg.1200 and peg.1202 and peg.1336 and peg.1337 and peg.1338 and peg.1373 and peg.1374 and peg.1375 | -
FACOAL140(ISO) | ATP + CoA + H+ + fa1 -> PPi + AMP + fa1coa | cytosol | 6.2.1.3 | (peg.1760) or (peg.2111) or (peg.2115) or (peg.2616) or (peg.828) | -
Ribonucleotide reductase: ATP | ATP + trdrd -> H2O + dATP + trdox | cytosol | 1.17.4.2 | peg.1783 | -
guanylate kinase (GMP:dATP) | dATP + GMP <-> GDP + dADP | cytosol | 2.7.4.8 | peg.41 | -
ATP:nucleoside-diphosphate phosphatransferase | ATP + dADP <-> ADP + dATP | cytosol | 2.7.4.6 | peg.1074 | -
Dipeptide transport via ABC system (ala-his) | H2O [cytosol] + ATP [cytosol] + Ala-His [extracellular] -> ADP [cytosol] + Phosphate [cytosol] + H+ [cytosol] + Ala-His [cytosol] | several | 3.6.3.23, 3.A.1.5.- | (peg.1173 and peg.1174 and peg.1175 and peg.1176 and peg.1177) or (peg.2518 and peg.2519 and peg.2520 and peg.2521) | -
2-oxoglutarate transport in via proton symport | 2-Oxoglutarate [extracellular] + H+ [extracellular] <-> 2-Oxoglutarate [cytosol] + H+ [cytosol] | several | 2.A.1.6.- | peg.573 | -
Biotin ABC transporter | H2O [cytosol] + ATP [cytosol] + BIOT [extracellular] -> ADP [cytosol] + Phosphate [cytosol] + H+ [cytosol] + BIOT [cytosol] | several | - | peg.1842 | -
anteisopentadecanoyl-lipoteichoic acid synthesis (n=24), linked, N-acetylglucosamine substituted | 24 UDP-N-acetylglucosamine + Anteisopentadecanoyllipoteichoic acid (n=24), linked, unsubstituted <-> 24 UDP + Anteisopentadecanoyllipoteichoic acid (n=24), linked, N-acetyl-D-glucosamine | cytosol | 2.7.8.- | peg.1989 | -
Dipeptide transport via ABC system (gly-glu) | H2O [cytosol] + ATP [cytosol] + gly-glu-L [extracellular] -> ADP [cytosol] + Phosphate [cytosol] + H+ [cytosol] + gly-glu-L [cytosol] | several | - | (peg.1173 and peg.1174 and peg.1175 and peg.1176 and peg.1177) or (peg.2518 and peg.2519 and peg.2520 and peg.2521) | -
(S)-3-Hydroxyhexadecanoyl-CoA hydro-lyase | (S)-3-Hydroxyhexadecanoyl-CoA <-> H2O + (2E)-Hexadecenoyl-CoA | cytosol | 4.2.1.17 | (peg.2116) or (peg.2119) or (peg.2331) | -
acyl-CoA dehydrogenase (hexadecanoyl-CoA) | NADH + H+ + (2E)-Hexadecenoyl-CoA -> NAD + Palmitoyl-CoA | cytosol | 1.3.99.3 | (peg.1754) or (peg.2112) or (peg.2117) or (peg.2124) | -
manganese transport in via proton symport | Mn2+ [extracellular] + H+ [extracellular] -> Mn2+ [cytosol] + H+ [cytosol] | several | 2.A.55.-.- | (peg.1830) or (peg.601) | -
Gly-Leu ABC transporters | H2O [cytosol] + ATP [cytosol] + Gly-Leu [extracellular] -> ADP [cytosol] + Phosphate [cytosol] + Gly-Leu [cytosol] | several | 3.A.1.5.- | (peg.1173 and peg.1174 and peg.1175 and peg.1176 and peg.1177) or (peg.2518 and peg.2519 and peg.2520 and peg.2521) | -
Urea-1-carboxylate amidohydrolase | H2O + 3 H+ + Allophanate -> 2 CO2 + 2 NH3 | cytosol | 3.5.1.54 | peg.1598 | -
NAD kinase (dTTP) | NAD + TTP <-> NADP + dTDP | cytosol | 2.7.1.23 | peg.1634 | -
Na+:proline symport | L-Proline [extracellular] + Na+ [extracellular] <-> L-Proline [cytosol] + Na+ [cytosol] | several | - | peg.807 | -
Lead (Pb+2) ABC transporter | H2O [cytosol] + ATP [cytosol] + Pb [cytosol] -> ADP [cytosol] + Phosphate [cytosol] + H+ [cytosol] + Pb [extracellular] | several | - | peg.383 | -
cobalt transport in/out via permease (no H+) | Co2+ [extracellular] -> Co2+ [cytosol] | several | - | peg.1995 | -
(S)-3-Hydroxyhexadecanoyl-CoA:NAD+ oxidoreductase | NAD + (S)-3-Hydroxyhexadecanoyl-CoA <-> NADH + H+ + 3-Oxopalmitoyl-CoA | cytosol | 1.1.1.35 | peg.2120 | -
3-Hydroxyphenylacetate,NADH:oxygen oxidoreductase (3-hydroxylating) | NADH + O2 + H+ + 3-Hydroxyphenylacetate -> H2O + NAD + Homoprotocatechuate | cytosol | 1.14.13.3 | peg.2110 | -
Dipeptide transport via ABC system (ala-asp) | H2O [cytosol] + ATP [cytosol] + ala-L-asp-L [extracellular] -> ADP [cytosol] + Phosphate [cytosol] + H+ [cytosol] + ala-L-asp-L [cytosol] | several | 3.6.3.23, 3.A.1.5.- | (peg.1173 and peg.1174 and peg.1175 and peg.1176 and peg.1177) or (peg.2518 and peg.2519 and peg.2520 and peg.2521) | -
Zinc-ABC transport | H2O [cytosol] + ATP [cytosol] + Zn2+ [extracellular] -> ADP [cytosol] + Phosphate [cytosol] + Zn2+ [cytosol] + H+ [cytosol] | several | 3.A.1.15.-, 7.2.2.s | peg.470 and peg.471 | -
isohexadecanoyl-lipoteichoic acid synthesis (n=24), linked, N-acetylglucosamine substituted | 24 UDP-N-acetylglucosamine + Isohexadecanoyllipoteichoic acid (n=24), linked, unsubstituted <-> 24 UDP + Isohexadecanoyllipoteichoic acid (n=24), linked, N-acetyl-D-glucosamine | cytosol | 2.7.8.- | peg.1989 | -
ATP:nicotinamide-nucleotide adenylyltransferase | ATP + Nicotinamide ribonucleotide <-> NAD + PPi | cytosol | 2.7.7.1 | peg.604 | -
FACOAL160(ISO) | ATP + CoA + H+ + fa6 -> PPi + AMP + fa6coa | cytosol | 6.2.1.3 | (peg.1760) or (peg.2111) or (peg.2115) or (peg.2616) or (peg.828) | -
potassium transport out via proton antiport | H+ [extracellular] + K+ [cytosol] <-> H+ [cytosol] + K+ [extracellular] | several | 2.A.37.-.- | peg.1557 and peg.1558 | -
chromate transport out via proton antiport | H+ [extracellular] + chromate [cytosol] <-> H+ [cytosol] + chromate [extracellular] | several | 2.A.51.-.- | peg.363 | -
(S)-Hydroxyoctanoyl-CoA:NAD+ oxidoreductase | NAD + (S)-Hydroxyoctanoyl-CoA <-> NADH + H+ + 3-Oxooctanoyl-CoA | cytosol | 1.1.1.35 | peg.2120 | -
FACOAL150(anteiso) | ATP + CoA + H+ + fa4 -> PPi + AMP + fa4coa | cytosol | 6.2.1.3 | (peg.1760) or (peg.2111) or (peg.2115) or (peg.2616) or (peg.828) | -
(S)-3-hydroxyacyl-CoA:NAD+ oxidoreductase | NAD + (3S)-3-Hydroxyadipyl-CoA <-> NADH + H+ + 3-Oxoadipyl-CoA | cytosol | 1.1.1.35 | peg.2120 | -
(S)-3-Hydroxydodecanoyl-CoA:NAD+ oxidoreductase | NAD + (S)-3-Hydroxydodecanoyl-CoA <-> NADH + H+ + 3-Oxododecanoyl-CoA | cytosol | 1.1.1.35 | peg.2120 | -
Dipeptide transport via ABC system (cgly) | H2O [cytosol] + ATP [cytosol] + Cys-Gly [extracellular] -> ADP [cytosol] + Phosphate [cytosol] + H+ [cytosol] + Cys-Gly [cytosol] | several | 3.6.3.23, 3.A.1.5.- | (peg.1173 and peg.1174 and peg.1175 and peg.1176 and peg.1177) or (peg.2518 and peg.2519 and peg.2520 and peg.2521) | -
Gly-Phe ABC transporters | H2O [cytosol] + ATP [cytosol] + Gly-Phe [extracellular] -> ADP [cytosol] + Phosphate [cytosol] + Gly-Phe [cytosol] | several | 3.A.1.5.- | (peg.1173 and peg.1174 and peg.1175 and peg.1176 and peg.1177) or (peg.2518 and peg.2519 and peg.2520 and peg.2521) | -
Ribonucleotide reductase: UTP | UTP + trdrd -> H2O + dUTP + trdox | cytosol | 1.17.4.2 | peg.1783 | -
glycerol transport in/out via diffusion reversible | Glycerol [cytosol] <-> Glycerol [extracellular] | several | - | peg.2379 | -
Arsenate transporter | Arsenate [cytosol] -> Arsenate [extracellular] | several | - | (peg.1363) or (peg.1703 and peg.1704) | -
palmitoyl-lipoteichoic acid synthesis (n=24), linked, N-acetylglucosamine substituted | 24 UDP-N-acetylglucosamine + Palmitoyllipoteichoic acid (n=24), linked, unsubstituted <-> 24 UDP + Palmitoyllipoteichoic acid (n=24), linked, N-acetyl-D-glucosamine | cytosol | 2.7.8.- | peg.1989 | -
myristoyl-lipoteichoic acid synthesis (n=24), linked, N-acetylglucosamine substituted | 24 UDP-N-acetylglucosamine + Myristoyllipoteichoic acid (n=24), linked, unsubstituted <-> 24 UDP + Myristoyllipoteichoic acid (n=24), linked, N-acetyl-D-glucosamine | cytosol | 2.7.8.- | peg.1989 | -
FACOAL150(ISO) | ATP + CoA + H+ + fa3 -> PPi + AMP + fa3coa | cytosol | 6.2.1.3 | (peg.1760) or (peg.2111) or (peg.2115) or (peg.2616) or (peg.828) | -
(S)-3-Hydroxydodecanoyl-CoA hydro-lyase | (S)-3-Hydroxydodecanoyl-CoA <-> H2O + (2E)-Dodecenoyl-CoA | cytosol | 4.2.1.17 | (peg.2116) or (peg.2119) or (peg.2331) | -
acyl-CoA dehydrogenase (dodecanoyl-CoA) | NADH + H+ + (2E)-Dodecenoyl-CoA -> NAD + Lauroyl-CoA | cytosol | 1.3.99.3 | (peg.1754) or (peg.2112) or (peg.2117) or (peg.2124) | -
Cobalamin uptake in via ABC transport | H2O [cytosol] + ATP [cytosol] + Vitamin B12r [extracellular] -> ADP [cytosol] + Phosphate [cytosol] + H+ [cytosol] + Vitamin B12r [cytosol] | several | 3.6.3.33 | peg.671 and peg.672 and peg.673 | -
(S)-Hydroxyoctanoyl-CoA hydro-lyase | (S)-Hydroxyoctanoyl-CoA <-> H2O + (2E)-Octenoyl-CoA | cytosol | 4.2.1.17 | (peg.2116) or (peg.2119) or (peg.2331) | -
acyl-CoA dehydrogenase (octanoyl-CoA) | NADH + H+ + (2E)-Octenoyl-CoA -> NAD + Octanoyl-CoA | cytosol | 1.3.99.3 | (peg.1754) or (peg.2112) or (peg.2117) or (peg.2124) | -
hydrogen peroxide reductase (thioredoxin) | H2O2 + trdrd -> 2 H2O + trdox | cytosol | 1.11.1.- | (peg.176) or (peg.2173) or (peg.2572) | -
(S)-Dihydroorotate:oxygen oxidoreductase | O2 + S-Dihydroorotate -> H2O2 + Orotate | cytosol | 1.3.3.1 | peg.52 and peg.54 | -
trans,trans-Farnesyl-diphosphate:isopentenyl-diphosphate | Isopentenyldiphosphate + Farnesyldiphosphate -> PPi + Geranylgeranyl diphosphate | cytosol | 2.5.1.29 | (peg.1255) or (peg.1639) | -
GGTT | Isopentenyldiphosphate + Geranylgeranyl diphosphate -> PPi + pendp | cytosol | 2.5.1.81 | (peg.1255) or (peg.1639) | -
PPTT | Isopentenyldiphosphate + pendp -> PPi + all-trans-Hexaprenyl diphosphate | cytosol | 2.5.1.33 | (peg.1255) or (peg.1639) | -
trans-hexaprenyltranstransferase | Isopentenyldiphosphate + all-trans-Hexaprenyl diphosphate -> PPi + all-trans-Heptaprenyl diphosphate | cytosol | 2.5.1.30 | (peg.1255) or (peg.1639) | -
rxn12008 | Isopentenyldiphosphate + all-trans-Heptaprenyl diphosphate -> PPi + Farnesylfarnesylgeraniol | cytosol | 2.5.1.- | peg.1639 | -
(S)-3-Hydroxytetradecanoyl-CoA:NAD+ oxidoreductase | NAD + (S)-3-Hydroxytetradecanoyl-CoA <-> NADH + H+ + 3-Oxotetradecanoyl-CoA | cytosol | 1.1.1.35 | peg.2120 | -
Dipeptide transport via ABC system (ala-thr) | H2O [cytosol] + ATP [cytosol] + ala-L-Thr-L [extracellular] -> ADP [cytosol] + Phosphate [cytosol] + H+ [cytosol] + ala-L-Thr-L [cytosol] | several | 3.A.1.5.- | (peg.1173 and peg.1174 and peg.1175 and peg.1176 and peg.1177) or (peg.2518 and peg.2519 and peg.2520 and peg.2521) | -
12-methyl-tridecanoyl-ACP:malonyl-[acyl-carrier-protein] C-acyltransferase (decarboxylating) | H+ + Malonyl-acyl-carrierprotein- + 12-methyl-tridecanoyl-ACP -> CO2 + ACP + 14-methyl-3-oxo-pentadecanoyl-ACP | cytosol | 2.3.1.0 | peg.1461 and peg.1475 | -
14-methyl-3-oxo-pentadecanoyl-ACP:NADP+ oxidoreductase | NADPH + H+ + 14-methyl-3-oxo-pentadecanoyl-ACP <-> NADP + 14-methyl-3-hydroxy-pentadecanoyl-ACP | cytosol | 1.1.1.0 | peg.1473 | -
14-methyl-3-hydroxy-pentadecanoyl-ACP hydro-lyase | 14-methyl-3-hydroxy-pentadecanoyl-ACP <-> H2O + 14-methyl-trans-pentadec-2-enoyl-ACP | cytosol | 4.2.1.0 | peg.1990 | -
Lysophospholipase L1 (2-acylglycerophosphoethanolamine, n-C18:0) (periplasm) | H2O + H+ + L-2-Lysophosphatidylethanolamine -> Glycerophosphoethanolamine + ocdca_C18H35O2 | cytosol | 3.1.1.5 | peg.212 | -
Potassium uptake | K+ [extracellular] <-> K+ [cytosol] | several | 1.A.1.-.- | peg.131 | -
adenylate kinase (Inorganic triphosphate) | AMP + H+ + Triphosphate <-> ADP + PPi | cytosol | 2.7.4.3 | peg.1385 | -
acetyl-CoA: 4-hydroxybutanoate CoA transferase | Acetyl-CoA + 4-Hydroxybutanoate <-> Acetate + 4-Hydroxybutyryl-CoA | cytosol | 2.8.3.- | peg.1366 | -
N6-Acetyl-LL-2,6-diaminoheptanedioate amidohydrolase | H2O + N-acetyl-LL-2,6-diaminopimelate <-> Acetate + LL-2,6-Diaminopimelate | cytosol | 3.5.1.47 | GAP FILLING | -
D-Methionine-ABC transport | H2O [cytosol] + ATP [cytosol] + D-Methionine [extracellular] -> ADP [cytosol] + Phosphate [cytosol] + H+ [cytosol] + D-Methionine [cytosol] | several | 7.4.2.j | (peg.1491 and peg.1492 and peg.1493) or (peg.805) | -
Ribonucleotide reductase: CTP | CTP + trdrd -> H2O + dCTP + trdox | cytosol | 1.17.4.2 | peg.1783 | -
5'-nucleotidase (dUMP) | H2O + dUMP -> Phosphate + H+ + Deoxyuridine | cytosol | 3.1.3.5 | (peg.1668) or (peg.434) | -
Dipeptide transport via ABC system (ala-glu) | H2O [cytosol] + ATP [cytosol] + ala-L-glu-L [extracellular] -> ADP [cytosol] + Phosphate [cytosol] + H+ [cytosol] + ala-L-glu-L [cytosol] | several | 3.A.1.5.- | (peg.1173 and peg.1174 and peg.1175 and peg.1176 and peg.1177) or (peg.2518 and peg.2519 and peg.2520 and peg.2521) | -
Dipeptide transport via ABC system (gly-gln) | H2O [cytosol] + ATP [cytosol] + Gly-Gln [extracellular] -> ADP [cytosol] + Phosphate [cytosol] + H+ [cytosol] + Gly-Gln [cytosol] | several | 3.6.3.23, 3.A.1.5.- | (peg.1173 and peg.1174 and peg.1175 and peg.1176 and peg.1177) or (peg.2518 and peg.2519 and peg.2520 and peg.2521) | -
Dipeptide transport via ABC system (gly-pro-L) | H2O [cytosol] + ATP [cytosol] + gly-pro-L [extracellular] -> ADP [cytosol] + Phosphate [cytosol] + H+ [cytosol] + gly-pro-L [cytosol] | several | 3.A.1.5.- | (peg.1173 and peg.1174 and peg.1175 and peg.1176 and peg.1177) or (peg.2518 and peg.2519 and peg.2520 and peg.2521) | -
aminopeptidase | H2O + gly-pro-L -> Glycine + H+ + L-Proline | cytosol | 3.4.11.2 | (peg.1312) or (peg.2402) or (peg.2439) | -
allantoin transport in via proton symport | H+ [extracellular] + (S)(+)-Allantoin_C4H6N4O3 [extracellular] <-> H+ [cytosol] + (S)(+)-Allantoin_C4H6N4O3 [cytosol] | several | - | peg.1380 | -
Allantoin amidohydrolase | H2O + (S)(+)-Allantoin_C4H6N4O3 <-> H+ + Allantoate | cytosol | 3.5.2.5 | peg.538 | -
L-Methionine ABC transport | H2O [cytosol] + ATP [cytosol] + L-Methionine [extracellular] -> ADP [cytosol] + Phosphate [cytosol] + L-Methionine [cytosol] + H+ [cytosol] | several | 3.6.3.22 | (peg.1491 and peg.1492 and peg.1493) or (peg.805) | -
ITP:cytidine 5'-phosphotransferase | ITP + Cytidine <-> CMP + IDP | cytosol | 2.7.1.48 | peg.2573 | -
Nicotinate D-ribonucleotide phosphohydrolase | H2O + Nicotinate ribonucleotide -> Phosphate + H+ + Nicotinate D-ribonucleoside | cytosol | 3.1.3.5 | peg.1668 | -
hydrogenase (ubiquinone-8: 2 protons) | 2 H+ [cytosol] + H2 [cytosol] + Ubiquinone-8 [cytosol] -> 2 H+ [extracellular] + Ubiquinol-8 [cytosol] | several | 1.18.99.1 | peg.1512 and peg.1530 | -
isotetradecanoyl-lipoteichoic acid synthesis (n=24), linked, N-acetylglucosamine substituted | 24 UDP-N-acetylglucosamine + Isotetradecanoyllipoteichoic acid (n=24), linked, unsubstituted <-> 24 UDP + Isotetradecanoyllipoteichoic acid (n=24), linked, N-acetyl-D-glucosamine | cytosol | 2.7.8.- | peg.1989 | -
Nicotinamide ribonucleotide phosphohydrolase | H2O + Nicotinamide ribonucleotide -> Phosphate + H+ + N-Ribosylnicotinamide | cytosol | 3.1.3.5 | peg.1668 | -
Dipeptide transport via ABC system (gly-asn) | H2O [cytosol] + ATP [cytosol] + gly-asn-L [extracellular] -> ADP [cytosol] + Phosphate [cytosol] + H+ [cytosol] + gly-asn-L [cytosol] | several | 3.A.1.5.- | (peg.1173 and peg.1174 and peg.1175 and peg.1176 and peg.1177) or (peg.2518 and peg.2519 and peg.2520 and peg.2521) | -
Pyrophosphate phosphohydrolase | H2O + PPi -> 2 Phosphate + 2 H+ | cytosol | 3.6.1.1 | peg.1401 | -
isopentadecanoyl-lipoteichoic acid synthesis (n=24), linked, N-acetylglucosamine substituted | 24 UDP-N-acetylglucosamine + Isopentadecanoyllipoteichoic acid (n=24), linked, unsubstituted <-> 24 UDP + Isopentadecanoyllipoteichoic acid (n=24), linked, N-acetyl-D-glucosamine | cytosol | 2.7.8.- | peg.1989 | -
(S)-Hydroxydecanoyl-CoA:NAD+ oxidoreductase | NAD + (S)-Hydroxydecanoyl-CoA <-> NADH + H+ + 3-Oxodecanoyl-CoA | cytosol | 1.1.1.35 | peg.2120 | -
PIt6 | Phosphate [cytosol] + H+ [cytosol] -> Phosphate [extracellular] + H+ [extracellular] | several | 2.A.20.-.- | peg.302 | -
FACOAL170(anteiso) | ATP + CoA + H+ + fa12 -> PPi + AMP + fa12coa | cytosol | 6.2.1.3 | (peg.1760) or (peg.2111) or (peg.2115) or (peg.2616) or (peg.828) | -
cadmium transport out via ABC system | H2O [cytosol] + ATP [cytosol] + Cd2+ [cytosol] -> ADP [cytosol] + Phosphate [cytosol] + H+ [cytosol] + Cd2+ [extracellular] | several | 3.6.3.3, 3.6.3.46, 3.A.3.-.- | peg.383 | -
Phosphoenolpyruvate:UDP-N-acetyl-D-glucosamine | UDP-N-acetylglucosamine + Phosphoenolpyruvate <-> Phosphate + H+ + UDP-N-acetylglucosamine enolpyruvate | cytosol | 2.5.1.7 | (peg.1809) or (peg.1854) | -
UDP-N-acetylmuramate:NADP+ oxidoreductase | NADPH + H+ + UDP-N-acetylglucosamine enolpyruvate -> NADP + UDP-MurNAc | cytosol | 1.1.1.158 | peg.1855 | -
cytosine transport in via proton symport | H+ [extracellular] + Cytosine [extracellular] <-> H+ [cytosol] + Cytosine [cytosol] | several | - | peg.1380 | -
(R,R)-Tartrate hydro-lyase | Tartrate -> H2O + Oxaloacetate | cytosol | 4.2.1.32 | (peg.1426 and peg.1427) or (peg.574 and peg.575) | -
ATP:dTMP phosphotransferase | ATP + dUMP <-> ADP + dUDP | cytosol | 2.7.4.4 | peg.2229 | -
Dipeptide transport via ABC system (ala-gln) | H2O [cytosol] + ATP [cytosol] + Ala-Gln [extracellular] -> ADP [cytosol] + Phosphate [cytosol] + H+ [cytosol] + Ala-Gln [cytosol] | several | 3.6.3.23, 3.A.1.5.- | (peg.1173 and peg.1174 and peg.1175 and peg.1176 and peg.1177) or (peg.2518 and peg.2519 and peg.2520 and peg.2521) | -
D-AlanineD-Alanine ligase (ADP-forming) | ATP + 2 D-Alanine -> ADP + Phosphate + H+ + Ala-Ala | cytosol | 6.3.2.4 | peg.1390 | -
UDP-N-acetylmuramoyl-L-alanyl-D-glutamyl-meso-2,6- | ATP + Ala-Ala + UDP-N-acetylmuramoyl-L-alanyl-D-gamma-glutamyl-meso-2-6-diaminopimelate -> ADP + Phosphate + H+ + UDP-N-acetylmuramoyl-L-alanyl-D-glutamyl-6-carboxy-L-lysyl-D-alanyl- D-alanine | cytosol | 6.3.2.10 | peg.1861 | -
dihydoorotic acid dehydrogenase (quinone8) | S-Dihydroorotate + Ubiquinone-8 -> Orotate + Ubiquinol-8 | cytosol | 1.3.3.1 | peg.52 and peg.54 | -
L-Isoleucine-ABC transport | H2O [cytosol] + ATP [cytosol] + L-Isoleucine [extracellular] -> ADP [cytosol] + Phosphate [cytosol] + H+ [cytosol] + L-Isoleucine [cytosol] | several | 3.6.3.22 | (peg.2257 and peg.2258 and peg.2259 and peg.2260) or (peg.2263) | -
6-methyl-heptanoyl-ACP:malonyl-[acyl-carrier-protein] C-acyltransferase (decarboxylating) | H+ + Malonyl-acyl-carrierprotein- + 6-methyl-heptanoyl-ACP -> CO2 + ACP + 8-methyl-3-oxo-nonanoyl-ACP | cytosol | 2.3.1.0 | peg.1461 and peg.1475 | -
8-methyl-3-oxo-nonanoyl-ACP:NADP+ oxidoreductase | NADPH + H+ + 8-methyl-3-oxo-nonanoyl-ACP <-> NADP + 8-methyl-3-hydroxy-nonanoyl-ACP | cytosol | 1.1.1.0 | peg.1473 | -
8-methyl-3-hydroxy-nonanoyl-ACP hydro-lyase | 8-methyl-3-hydroxy-nonanoyl-ACP <-> H2O + 8-methyl-trans-non-2-enoyl-ACP | cytosol | 4.2.1.0 | peg.1990 | -
2-dehydro-3-deoxy-D-gluconate transport via proton symport, reversible | H+ [extracellular] + 2-keto-3-deoxygluconate [extracellular] <-> H+ [cytosol] + 2-keto-3-deoxygluconate [cytosol] | several | - | peg.1297 | -
ATP phosphohydrolase (protein-secreting) | H2O + ATP -> ADP + Phosphate + H+ | cytosol | 3.6.1.3 | none (spontaneous) | -
2-Oxo-4-methyl-3-carboxypentanoate decarboxylation | H+ + 2-isopropyl-3-oxosuccinate -> CO2 + 4MOP | cytosol | - | none (spontaneous) | -
rxn04132 | H2O + 5-Hydroxyisourate -> CO2 + (R)-Allantoin | cytosol | - | none (spontaneous) | -
rxn04133 | H2O + 5-Hydroxyisourate -> CO2 + (S)(+)-Allantoin_C4H6N4O3 | cytosol | - | none (spontaneous) | -
H2Ot5 | H2O [cytosol] -> H2O [extracellular] | several | - | none (spontaneous) | -
CO2 transport via diffusion | CO2 [extracellular] <-> CO2 [cytosol] | several | - | none (spontaneous) | -
O2 transport via diffusion | O2 [extracellular] <-> O2 [cytosol] | several | - | none (spontaneous) | -
L-glutamate 5-semialdehyde dehydratase (spontaneous) | L-Glutamate5-semialdehyde -> H2O + H+ + 1-Pyrroline-5-carboxylate | cytosol | - | none (spontaneous) | -
rxn05116 | H+ + 2-Amino-3-oxo-4-phosphonooxybutyrate -> CO2 + 3-Amino-2-oxopropyl phosphate | cytosol | - | none (spontaneous) | -
rxn03012 | L-2-Amino-6-oxopimelate -> H2O + H+ + tetrahydrodipicolinate | cytosol | 3.5.99.- | none (spontaneous) | -
carbamate hydro-lyase | 2 H+ + Carbamate <-> CO2 + NH3 | cytosol | 4.2.1.104 | none (spontaneous) | -
rxn00574 | 2 H+ + Nitrate -> H2O + Nitrite | cytosol | - | none (spontaneous) | -
L-2-amino-3-oxobutanoate decarboxylation (spontaneous) | H+ + L-2-Amino-acetoacetate -> CO2 + Aminoacetone | cytosol | - | none (spontaneous) | -
rxn04457 | H+ + 5-Hydroxy-2-oxo-4-ureido-2,5-dihydro-1H-imidazole-5-carboxylate -> CO2 + (R)-Allantoin | cytosol | - | none (spontaneous) | -
rxn04456 | H+ + 5-Hydroxy-2-oxo-4-ureido-2,5-dihydro-1H-imidazole-5-carboxylate -> CO2 + (S)(+)-Allantoin_C4H6N4O3 | cytosol | 4.1.1.- | none (spontaneous) | -
2-Aminoadipate 6-semialdehyde | 2-Aminoadipate 6-semialdehyde -> H2O + H+ + delta1-Piperideine-6-L-carboxylate | cytosol | 1.4.1.18 | none (spontaneous) | -
6-Amino-2-oxohexanoate cyclation | 2-Oxo-6-aminocaproate -> H2O + H+ + delta1-Piperideine-2-carboxylate | cytosol | - | none (spontaneous) | -
Urea transport via facilitate diffusion | Urea [extracellular] <-> Urea [cytosol] | several | - | none (spontaneous) | -
sulfate transport in via proton symport | Sulfate [extracellular] + H+ [extracellular] <-> Sulfate [cytosol] + H+ [cytosol] | several | 2.A.53.-.- | UNIVERSAL | -
chlorideion transport out via diffusion | Cl- [extracellular] <-> Cl- [cytosol] | several | - | UNIVERSAL | -
magnesium transport via ABC system | H2O [cytosol] + ATP [cytosol] + Mg [extracellular] -> ADP [cytosol] + Phosphate [cytosol] + H+ [cytosol] + Mg [cytosol] | several | 3.6.3.2, 7.2.2.m | UNIVERSAL | -
Fe3+-ABC transport | H2O [cytosol] + ATP [cytosol] + fe3 [extracellular] -> ADP [cytosol] + Phosphate [cytosol] + H+ [cytosol] + fe3 [cytosol] | several | 3.6.3.30, 7.2.2.e | UNIVERSAL | -
iron (II) transport via ABC system | H2O [cytosol] + ATP [cytosol] + Fe2+ [extracellular] -> ADP [cytosol] + Phosphate [cytosol] + H+ [cytosol] + Fe2+ [cytosol] | several | - | UNIVERSAL | -
alpha-ribazole 5-phosphate phosphatase | H2O + alpha-Ribazole 5'-phosphate -> Phosphate + H+ + alpha-Ribazole | cytosol | 3.1.3.73 | INITIAL GAP FILLING | -
stearoyl-UDP-glucosyltransferase (monoglucosyl) | UDP-glucose + 1,2-Diacyl-sn-glycerol dioctadecanoyl <-> UDP + Monoglucosyl-1,2 distearoylglycerol | cytosol | - | INITIAL GAP FILLING | -
stearoyl-UDP-glucosyltransferase (diglucosyl) | UDP-glucose + Monoglucosyl-1,2 distearoylglycerol <-> UDP + Diglucosyl-1,2 distearoylglycerol | cytosol | - | INITIAL GAP FILLING | -
isoheptadecanoyl-UDP-glucosyltransferase (monoglucosyl) | UDP-glucose + 1,2-Diisoheptadecanoyl-sn-glycerol <-> UDP + Monoglucosyl-1,2 diisoheptadecanoylglycerol | cytosol | - | INITIAL GAP FILLING | -
isoheptadecanoyl-UDP-glucosyltransferase (diglucosyl) | UDP-glucose + Monoglucosyl-1,2 diisoheptadecanoylglycerol <-> UDP + Diglucosyl-1,2 diisoheptadecanoylglycerol | cytosol | - | INITIAL GAP FILLING | -
anteisoheptadecanoyl-UDP-glucosyltransferase (monoglucosyl) | UDP-glucose + 1,2-Dianteisoheptadecanoyl-sn-glycerol <-> UDP + Monoglucosyl-1,2 dianteisoheptadecanoylglycerol | cytosol | - | INITIAL GAP FILLING | -
anteisoheptadecanoyl-UDP-glucosyltransferase (diglucosyl) | UDP-glucose + Monoglucosyl-1,2 dianteisoheptadecanoylglycerol <-> UDP + Diglucosyl-1,2 dianteisoheptadecanoylglycerol | cytosol | - | INITIAL GAP FILLING | -
alpha-D-Glucose 1-phosphate 1,6-phosphomutase | Glucose-1-phosphate <-> D-glucose-6-phosphate | cytosol | 5.4.2.2 | GAP FILLING | -
alpha-D-Glucose 6-phosphate ketol-isomerase | D-glucose-6-phosphate <-> beta-D-Glucose 6-phosphate | cytosol | 5.1.3.15 | peg.215 | -
chorismate pyruvate-lyase (4-hydroxybenzoate-forming) | Chorismate -> Pyruvate + 4-Hydroxybenzoate | cytosol | 4.1.3.40 | GAP FILLING | -
Nicotinate D-ribonucleotide:pyrophosphate phosphoribosyltransferase | PPi + Nicotinate ribonucleotide <-> H+ + PRPP + Niacin | cytosol | 2.4.2.11 | GAP FILLING | -
(S)-3-Hydroxy-3-methylglutaryl-CoA hydro-lyase | HMG-CoA <-> H2O + 3-Methylglutaconyl-CoA | cytosol | 4.2.1.18 | GAP FILLING | -
3-Methylcrotonoyl-CoA:carbon-dioxide ligase (ADP-forming) | ATP + H2CO3 + Dimethylacryloyl-CoA <-> ADP + Phosphate + H+ + 3-Methylglutaconyl-CoA | cytosol | 6.4.1.4 | GAP FILLING | -
5,10-Methylenetetrahydrofolate:dUMP C-methyltransferase | 5-10-Methylenetetrahydrofolate + dUMP -> dTMP + Dihydrofolate | cytosol | 2.1.1.45 | GAP FILLING | -
(S)-2-methylbutanoyl-CoA:acceptor 2,3-oxidoreductase | FAD + 2-Methylbutyryl-CoA <-> FADH2 + Tiglyl-CoA | cytosol | 1.3.99.3 | GAP FILLING | -
Coproporphyrinogen:oxygen oxidoreductase(decarboxylating) | O2 + 2 H+ + CoproporphyrinogenIII <-> 2 H2O + 2 CO2 + ProtoporphyrinogenIX | cytosol | 1.3.3.3 | GAP FILLING | -
3-Methylbutanoyl-CoA:(acceptor) 2,3-oxidoreductase | FAD + Isovaleryl-CoA <-> FADH2 + Dimethylacryloyl-CoA | cytosol | 1.3.99.3 | GAP FILLING | -
2-Octaprenyl-3-methyl-6-methoxy-1,4-benzoquinone ,NADPH2:oxygen | NADPH + O2 + 2-Octaprenyl-3-methyl-6-methoxy-1,4-benzoquinone -> H2O + NADP + 2-Octaprenyl-3-methyl-5-hydroxy-6-methoxy-1,4-benzoquinone | cytosol | 1.14.13.- | GAP FILLING | -
pyrimidine phosphatase | H2O + 5-Amino-6--5-phosphoribitylaminouracil -> Phosphate + H+ + 4--1-D-Ribitylamino-5-aminouracil | cytosol | 3.1.3.- | GAP FILLING | -
Spermidine-ABC transport | H2O [cytosol] + ATP [cytosol] + Spermidine [extracellular] -> ADP [cytosol] + Phosphate [cytosol] + H+ [cytosol] + Spermidine [cytosol] | several | 3.6.3.31 | GAP FILLING | -
Ca ATPase | H2O [cytosol] + ATP [cytosol] + 2 Ca2+ [cytosol] <-> ADP [cytosol] + Phosphate [cytosol] + 2 Ca2+ [extracellular] + H+ [extracellular] | several | - | GAP FILLING | -
Copper transport via ABC system | H2O [cytosol] + ATP [cytosol] + Cu2+ [extracellular] -> ADP [cytosol] + Phosphate [cytosol] + Cu2+ [cytosol] + H+ [cytosol] | several | - | peg.383 | -
Copper export via ATPase | H2O [cytosol] + ATP [cytosol] + Cu2+ [cytosol] -> ADP [cytosol] + Phosphate [cytosol] + Cu2+ [extracellular] + H+ [cytosol] | several | 3.6.3.-, 3.6.3.4, 3.A.3.-.- | peg.383 | -